CoA synthesis in Escherichia coli KTE159
Subsystem of AGORA2 Escherichia coli KTE159, a genome-scale metabolic model of Escherichia coli KTE159, version 2.01. It holds 12 reactions and 10 genes.

- 3-methyl-2-oxobutanoate + H2O + 5,10-Methylenetetrahydrofolate → 2-Dehydropantoate + 5,6,7,8-Tetrahydrofolate in the cytosol. 3-methyl-2-oxobutanoate hydroxymethyltransferase (EC 2.1.2.11), encoded by 1182732.3.4527.peg.
- 2-Dehydropantoate + H+ + NADPH → NADP+ + (R)-Pantoate in the cytosol. 2-dehydropantoate 2-reductase (EC 1.1.1.169), encoded by 1182732.3.414.peg.
- beta-alanine + ATP + (R)-Pantoate → AMP + H+ + (R)-Pantothenate + Diphosphate in the cytosol. pantothenate synthase (EC 6.3.2.1), encoded by 1182732.3.4526.peg.
- ATP + (R)-Pantothenate → D-4-Phosphopantothenate + ADP + H+ in the cytosol. Pantothenate Kinase (EC 2.7.1.33), encoded by 1182732.3.3942_7.peg.
- D-4-Phosphopantothenate + ATP + L-cysteine → N-((R)-4-Phosphopantothenoyl)-L-cysteine + AMP + H+ + Diphosphate in the cytosol. Phosphopantothenate-Cysteine Ligase (EC 6.3.2.-, 6.3.2.5), encoded by A31E_RS04180.
- N-((R)-4-Phosphopantothenoyl)-L-cysteine + H+ → CO2 + Pantetheine 4-phosphate in the cytosol. Phosphopantothenoylcysteine Decarboxylase (EC 4.1.1.36), encoded by 1182732.3.3743.peg.
- ATP + H+ + Pantetheine 4-phosphate → Dephospho-CoA + Diphosphate in the cytosol. Phosphopantetheine Adenylyltransferase (Ec 2.7.7.3), encoded by 1182732.3.3738_15.peg.
- ATP + Dephospho-CoA → ADP + CoA + H+ in the cytosol. Dephospho Coenzyme A Kinase (EC 2.7.1.24), encoded by 1182732.3.4495_12.peg.
- ATP + pantetheine ⇌ ADP + H+ + Pantetheine 4-phosphate in the cytosol. ATP:Pantothenate 4-Phosphotransferase (EC 2.7.1.33), encoded by 1182732.3.3942_7.peg.
- D-4-Phosphopantothenate + CTP + L-cysteine → N-((R)-4-Phosphopantothenoyl)-L-cysteine + CMP + H+ + Diphosphate in the cytosol. (R)-4-Phosphopantothenate:L-Cysteine Ligase Ec:6.3.2.5, encoded by 1182732.3.3743.peg.
- apoprotein + CoA → acyl carrier protein + H+ + adenosine 3,5-bismonophosphate(4-) in the cytosol. acyl-carrier protein synthase (EC 2.7.8.7), encoded by A31E_RS10035.
- acyl carrier protein + H2O → apoprotein + H+ + Pantetheine 4-phosphate in the cytosol. [acyl-carrier-protein] phosphodiesterase (EC 3.1.4.14), encoded by A31E_RS20145.

Genes: A31E_RS10035, A31E_RS20145, 1182732.3.4495_12.peg, 1182732.3.414.peg, 1182732.3.4527.peg, 1182732.3.4526.peg, 1182732.3.3942_7.peg, 1182732.3.3743.peg, A31E_RS04180, 1182732.3.3738_15.peg